One subsystem of Path2Models BMID000000141062, a genome-scale metabolic model of Klebsiella pneumoniae subsp. pneumoniae (strain HS11286): 1 reaction and 7 genes.
The model assigns no subsystems; reactions are grouped by the KEGG pathway of their KEGG reaction, so a group may be only a fragment of its pathway. Arrows are two-way because the pipeline did not curate directions.

- H2O + penicillin <=> penicilloic acid in the intracellular. Penicillin hydrolase (EC 3.5.2.6), encoded by KPHS_25220 or KPHS_p100340 or KPHS_p200360 or KPHS_p200640 or KPHS_p300540 or KPHS_p300840 or KPHS_p301310. KEGG R06363.

Subsystem: Penicillin and cephalosporin biosynthesis